One subsystem of SRR22360817_bin.27 (ParkinsonLab/Chicken_microbiome), a genome-scale metabolic model of an organism or community that the file does not name: 3 reactions and 4 genes.

1. Acetyl-CoA:formate C-acetyltransferase, EC 2.3.1.54
   Pyruvate + CoA -> Acetyl-CoA + Formate  (cytosol)
   Genes: k141_46924_11326_9398
   KEGG R00212; MetaNetX MNXR102514

2. Glycerol:NAD+ oxidoreductase, EC 1.1.1.21, 1.1.1.139
   NAD + Glycerol <-> H+ + NADH + D-Glyceraldehyde  (cytosol)
   Genes: k141_150077_1576_782 or k141_150077_2441_1662 or k141_198932_986_1744
   KEGG R01036; MetaNetX MNXR95709

3. propanoyl-CoA:formate C-propanoyltransferase, EC 2.3.1.54
   CoA + 2-Oxobutyrate -> Formate + Propionyl-CoA  (cytosol)
   Genes: k141_46924_11326_9398
   KEGG R06987; MetaNetX MNXR102135

Genes: k141_46924_11326_9398, k141_150077_1576_782, k141_150077_2441_1662, k141_198932_986_1744

Subsystem: pyruvate fermentation to ethanol I